One subsystem of 1263835.4 (emmamglass/Bacterial_Pathogens_GENRE_Database), a genome-scale metabolic model of Mycoplasmoides pneumoniae MAC: 42 reactions.
The model file names no subsystems; reactions are grouped by the subsystem or pathway that their identifiers have in BiGG, VMH, KEGG or MetaCyc, so a group may be only a fragment of its pathway.

reaction | equation | compartment | EC | gene rule | PMID
Dipeptide transport (met-ala) | L-met-L-ala [extracellular] ⇌ L-met-L-ala [cytosol] | several | - | - | -
Transport of dethiobiotin, mitochondrial | Dethiobiotin [extracellular] ⇌ Dethiobiotin [cytosol] | several | - | - | -
3-Methyl-2-oxopentanoate transport, diffusion, mitochondrial | 3MOP [extracellular] ⇌ 3MOP [cytosol] | several | - | - | -
Squalene-2,3-epoxide endoplamic reticular transport | Squalene 2,3-oxide [extracellular] ⇌ Squalene 2,3-oxide [cytosol] | several | - | - | -
3-methyl-2-oxobutanoate transport, diffusion, mitochondrial | 3-Methyl-2-oxobutanoate [extracellular] ⇌ 3-Methyl-2-oxobutanoate [cytosol] | several | - | - | -
Cotransport of L-histidine and H+ | 2 H+ [extracellular] + 2 L-Histidine [extracellular] ⇌ 2 H+ [cytosol] + 2 L-Histidine [cytosol] | several | - | - | -
Adp/Atp Transporter, Glyxoxysome | 3 H+ [extracellular] ⇌ ATP [cytosol] + ADP [cytosol] + 3 H+ [cytosol] | several | - | - | -
glutathione (ox) transport via diffusion (extracellular to periplasm) | Oxidized glutathione [extracellular] ⇌ Oxidized glutathione [cytosol] | several | - | - | -
electrogenic potassium:proton antiport | K+ [extracellular] + 2 H+ [extracellular] ⇌ K+ [cytosol] + 2 H+ [cytosol] | several | - | - | -
Co(III) Reductase: S. oneidensis | methymenaquinol 7 [extracellular] + 2 Co3+ [extracellular] ⇌ methylmenaquinone 7 [cytosol] + 2 H+ [cytosol] + 2 Co2+ [cytosol] | several | - | - | -
cobalt (Co+2) transport via diffusion (extracellular to periplasm) | Co2+ [extracellular] ⇌ Co2+ [cytosol] | several | - | - | -
Sulfite Reductase (methylmenaquinone) | Sulfite [extracellular] + 3 methymenaquinol 7 [extracellular] ⇌ H2S [cytosol] + 3 H2O [cytosol] + 3 methylmenaquinone 7 [cytosol] | several | - | - | -
Intracellular_FADH2_transport | FADH2 [extracellular] ⇌ FADH2 [cytosol] | several | - | - | -
glycerophoglycerol transport via diffusion (extracellular to periplasm) | Glycerophosphoglycerol [extracellular] ⇌ Glycerophosphoglycerol [cytosol] | several | - | - | -
manganese transport in via proton symport | Mn2+ [extracellular] + H+ [extracellular] ⇌ Mn2+ [cytosol] + H+ [cytosol] | several | 2.A.55.-.- | - | -
fatty acid peroxisomal transport | hexacosanoate [extracellular] ⇌ hexacosanoate [cytosol] | several | - | - | -
Mitochondrial thiamine pyrophosphate carrier 1 | TPP [extracellular] ⇌ TPP [cytosol] | several | - | - | -
calcium / sodium antiporter (1:1) | Ca2+ [extracellular] + Na+ [extracellular] ⇌ Ca2+ [cytosol] + Na+ [cytosol] | several | - | - | -
Nitrogen exchange, diffusion | N2 [extracellular] ⇌ N2 [cytosol] | several | - | - | -
PRPP reversible transport, mitochondrial | PRPP [extracellular] ⇌ PRPP [cytosol] | several | - | - | -
ATP-dependent permease AUS1 | Episterol [extracellular] ⇌ Episterol [cytosol] | several | - | - | -
magnesium (Mg+2) transport in/out via proton antiport (periplasm) | 2 H+ [extracellular] + Mg [extracellular] ⇌ Mg [cytosol] + 2 H+ [cytosol] | several | - | - | -
Cotransport of L-serine and H+ | 2 L-Serine [extracellular] + 2 H+ [extracellular] ⇌ 2 L-Serine [cytosol] + 2 H+ [cytosol] | several | - | - | -
Cotransport of L-glycine and H+ | 2 Glycine [extracellular] + 2 H+ [extracellular] ⇌ 2 Glycine [cytosol] + 2 H+ [cytosol] | several | - | - | -
sodium independent glutamine/arginine exchange | L-Arginine [extracellular] + L-Glutamine [extracellular] ⇌ L-Arginine [cytosol] + L-Glutamine [cytosol] | several | - | - | -
JM_Cre_656 | ADP [cytosol] + Histidine [cytosol] → ATP [cytosol] + Histidine [extracellular] | several | - | - | -
Cotransport of L-leucine and H+ | 2 H+ [extracellular] + 2 L-Leucine [extracellular] ⇌ 2 H+ [cytosol] + 2 L-Leucine [cytosol] | several | - | - | -
Cotransport of L-phenylalanine and H+ | 2 L-Phenylalanine [extracellular] + 2 H+ [extracellular] ⇌ 2 L-Phenylalanine [cytosol] + 2 H+ [cytosol] | several | - | - | -
Trans-Rxnbwi-115637.Ce.Maizeexp.Ile_Ile | H+ [extracellular] + L-Isoleucine [extracellular] ⇌ H+ [cytosol] + L-Isoleucine [cytosol] | several | - | - | -
Trans-Rxnbwi-115637.Ce.Maizeexp.Asn_Asn | H+ [extracellular] + L-Asparagine [extracellular] ⇌ H+ [cytosol] + L-Asparagine [cytosol] | several | - | - | -
Trans-Rxnbwi-115637.Ce.Maizeexp.Val_Val | H+ [extracellular] + L-Valine [extracellular] ⇌ H+ [cytosol] + L-Valine [cytosol] | several | - | - | -
L-Lysine Transport Out Via Proton Antiport Reversible | L-Lysine [extracellular] + H+ [extracellular] ⇌ L-Lysine [cytosol] + H+ [cytosol] | several | - | - | -
Trans-Rxnbwi-115637.Ce.Maizeexp.Trp_Trp | L-Tryptophan [extracellular] + H+ [extracellular] ⇌ L-Tryptophan [cytosol] + H+ [cytosol] | several | 2.A.3.1.- | - | -
Trans-Rxnbwi-115637.Ce.Maizeexp.Tyr_Tyr | L-Tyrosine [extracellular] + H+ [extracellular] ⇌ H+ [cytosol] + L-Tyrosine [cytosol] | several | 2.A.3.1.- | - | -
Cotransport of L-alanine and H+ | 2 L-Alanine [extracellular] + 2 H+ [extracellular] ⇌ 2 L-Alanine [cytosol] + 2 H+ [cytosol] | several | - | - | -
D-glucose transport via PEP:Pyr PTS (periplasm) | D-Glucose [extracellular] + Phosphoenolpyruvate [cytosol] → Pyruvate [cytosol] + D-glucose-6-phosphate [cytosol] | several | - | - | -
Trans-Rxnbwi-115637.Ce.Maizeexp.Thr_Thr | H+ [extracellular] + L-Threonine [extracellular] ⇌ H+ [cytosol] + L-Threonine [cytosol] | several | - | - | -
Cotransport of L-methionine and H+ | 2 L-Methionine [extracellular] + 2 H+ [extracellular] ⇌ 2 L-Methionine [cytosol] + 2 H+ [cytosol] | several | - | - | -
Chloride/Proton Antiport | 2 Cl- [extracellular] + H+ [extracellular] ⇌ H+ [cytosol] + 2 Cl- [cytosol] | several | - | - | -
- | L-Glutamate [extracellular] + L-Proline [extracellular] ⇌ L-Glutamate [cytosol] + L-Proline [cytosol] | several | - | - | -
Cotransport of L-cysteine and H+ | 2 H+ [extracellular] + 2 L-Cysteine [extracellular] ⇌ 2 H+ [cytosol] + 2 L-Cysteine [cytosol] | several | - | - | -
L-asparate transport via proton symport (3 H) | L-Aspartate [extracellular] + 3 H+ [extracellular] ⇌ L-Aspartate [cytosol] + 3 H+ [cytosol] | several | - | - | -

Subsystem: Transport